bsubtilis (hollowjellyfish0405/GEM-Analysis-gapseq-AlphaGEM-Zebrafish): 6-hydroxymethyl-dihydropterin diphosphate biosynthesis IV (Plasmodium)
Organism: an organism or community that the file does not name
7 reactions and 2 genes.

1. GTP 7,8-8,9-dihydrolase, EC 3.5.4.16
   H2O + GTP → 2 H+ + Formate + 7,8-Dihydroneopterin 3'-triphosphate  (cytosol)
   Genes: sp_P19465_P19465
   KEGG R00424; MetaNetX MNXR100453

2. formamidopyrimidine nucleoside triphosphate amidohydrolase, EC 3.5.4.16
   H2O + Formamidopyrimidine nucleoside triphosphate ⇌ H+ + Formate + 2,5-Diaminopyrimidine nucleoside triphosphate  (cytosol)
   Genes: sp_P19465_P19465
   MetaNetX MNXR105382

3. 2,5-Diaminopyrimidine nucleoside triphosphate mutase, EC 3.5.4.16
   2,5-Diaminopyrimidine nucleoside triphosphate ⇌ 2,5-Diamino-6-(5'-triphosphoryl-3',4'-trihydroxy-2'-oxopentyl)- amino-4-oxopyrimidine  (cytosol)
   Genes: sp_P19465_P19465
   KEGG R05048; MetaNetX MNXR105383

4. 2-Amino-4-hydroxy-6-(erythro-1,2,3-trihydroxypropyl) dihydropteridine triphosphate hydrolase, EC 3.5.4.16
   2,5-Diamino-6-(5'-triphosphoryl-3',4'-trihydroxy-2'-oxopentyl)- amino-4-oxopyrimidine → H2O + 7,8-Dihydroneopterin 3'-triphosphate  (cytosol)
   Genes: sp_P19465_P19465
   KEGG R04639; MetaNetX MNXR105370

5. GTP 8,9-hydrolase, EC 3.5.4.16
   H2O + GTP → H+ + Formamidopyrimidine nucleoside triphosphate  (cytosol)
   Genes: sp_P19465_P19465
   MetaNetX MNXR105308

6. ATP:2-amino-4-hydroxy-6-hydroxymethyl-7,8-dihydropteridine 6'-pyrophosphotransferase, EC 2.7.6.3
   ATP + 6-hydroxymethyl dihydropterin → H+ + AMP + 2-Amino-4-hydroxy-6-hydroxymethyl-7-8-dihydropteridinediphosphate  (cytosol)
   Genes: sp_P29252_P29252
   KEGG R03503; MetaNetX MNXR100694

7. 2-amino-4-hydroxy-6-hydroxymethyldihydropteridine diphosphokinase, EC 2.7.6.3
   ATP + 2-amino-6-[1-hydroxyethyl]-7-methyl-7,8-dihydropterin → 2 H+ + AMP + [1-(2-amino-7-methyl-4-oxo-7,8-dihydro-3H-pteridin-6-yl)]ethyl diphosphate  (cytosol)
   Genes: sp_P29252_P29252